One subsystem of SRR9206067.asm1 (Gibbons-Lab/2021_microbiome_course_data), a genome-scale metabolic model of an organism or community that the file does not name: 26 reactions and 19 genes.
The model file names no subsystems; reactions are grouped by the subsystem or pathway that their identifiers have in BiGG, VMH, KEGG or MetaCyc, so a group may be only a fragment of its pathway.

- 1,2-Dihydroxy-5-(methylthio)pent-1-en-3-one + O2 → 4-Methylthio-2-oxobutanoate + Formate + H+ in the cytosol. Acireductone dioxygenase (EC 1.13.11.54), no gene assigned. Rhea 24504, 24505; KEGG R07364; MetaNetX MNXR95227.
- 4-Methylthio-2-oxobutanoate + L-Glutamate ⇌ 2-Oxoglutarate + H+ + L-Methionine in the cytosol. Methionine transaminase (EC 2.6.1.5, 2.6.1.57), encoded by k141_37_77. Rhea 25796, 25797; KEGG R07396; MetaNetX MNXR95923.
- ATP + H2O + L-Methionine → S-Adenosyl-L-methionine + Phosphate + Diphosphate in the cytosol. Methionine adenosyltransferase (EC 2.5.1.6), encoded by k141_35_21. Rhea 21080, 21081; KEGG R00177; MetaNetX MNXR101407.
- S-Adenosyl-L-methionine + L-Homocysteine → S-Adenosyl-L-homocysteine + H+ + L-Methionine in the cytosol. Homocysteine S-methyltransferase (EC 2.1.1.10), encoded by k141_37_325 or k141_41_275. Rhea 21820, 21821; KEGG R00650; MetaNetX MNXR100577.
- S-Adenosyl-L-homocysteine + H2O → Adenine + S-Ribosyl-L-homocysteine in the cytosol. S-adenosylhomocysteine nucleosidase (EC 3.2.2.9), encoded by k141_37_315. Rhea 17805, 17806; KEGG R00194; MetaNetX MNXR95625.
- S-Adenosyl-L-homocysteine + H2O ⇌ Adenosine + L-Homocysteine in the cytosol. Adenosylhomocysteinase (EC 3.3.1.1), encoded by k141_19_56. Rhea 21708, 21709; KEGG R00192; MetaNetX MNXR95492.
- L-Homocysteine + L-Serine → L-Cystathionine + H2O in the cytosol. Cystathionine beta synthase (EC 4.2.1.22), encoded by k141_33_77 or k141_35_76. Rhea 10112, 10113; KEGG R01290; MetaNetX MNXR97019.
- L-Cystathionine + H2O → 2-Oxobutanoate + L-Cysteine + Ammonium in the cytosol. Cystathionine g lyase (EC 4.4.1.1), encoded by k141_17_112 or k141_20_72 or k141_54_100. Rhea 14005, 14006; KEGG R01001; MetaNetX MNXR97012.
- O Acetyl L homoserine + L-Cysteine ⇌ Acetate + L-Cystathionine + H+ in the cytosol. Metb1 (rev) (EC 2.5.1.48), encoded by k141_20_72. Rhea 30931, 30932; KEGG R03217; MetaNetX MNXR95637.
- Acetate + H+ + L-Homocysteine + Sulfite + Oxidized thioredoxin → O Acetyl L homoserine + Reduced thioredoxin + Thiosulfate in the cytosol. HCYSS2, encoded by k141_20_72.
- O Acetyl L homoserine + Methanethiol → Acetate + H+ + L-Methionine in the cytosol. O acetylhomoserine  thiol  lyase (EC 2.5.1.49), encoded by k141_20_72 or (k141_33_77 and k141_54_100). Rhea 10048, 10049; KEGG R00651; MetaNetX MNXR95634.
- H2O + L-Methionine → 2-Oxobutanoate + Methanethiol + Ammonium in the cytosol. Methionine g lyase (EC 4.4.1.11), encoded by k141_20_72 or k141_54_100. Rhea 23800, 23801; KEGG R00654; MetaNetX MNXR101474.
- Hydrogen peroxide + L-Methionine → H2O + L-Methionine Sulfoxide in the cytosol. Methionine oxidation (spontaneous), spontaneous (no gene). MetaNetX MNXR101479.
- L-Methionine Sulfoxide + Reduced thioredoxin → H2O + L-Methionine + Oxidized thioredoxin in the cytosol. L-methionine-S-oxide reductase (EC 1.8.4.13, 1.8.4.14), encoded by k141_22_29 or k141_54_124 or (k141_22_29 and k141_34_4) or (k141_22_29 and k141_54_124) or (k141_34_4 and k141_41_250) or (k141_41_250 and k141_54_124). KEGG R02025; MetaNetX MNXR101484.
- Hydrogen peroxide + L-Methionine → H2O + L-methionine-R-sulfoxide in the cytosol. Methionine oxidation 2 (spontaneous), spontaneous (no gene). MetaNetX MNXR138590.
- L-methionine-R-sulfoxide + Reduced thioredoxin → H2O + L-Methionine + Oxidized thioredoxin in the cytosol. L-methionine-R-sulfoxide reductase (EC 1.8.4.14), encoded by k141_22_29 or k141_54_124 or (k141_22_29 and k141_34_4) or (k141_22_29 and k141_54_124) or (k141_34_4 and k141_41_250) or (k141_41_250 and k141_54_124). KEGG R07608; MetaNetX MNXR138594.
- L-Homocysteine + 5 Methyltetrahydropteroyltri L glutamate C25H36N8O12 ⇌ Tetrahydropteroyltri L glutamate C24H34N8O12 + L-Methionine in the cytosol. MS_1, encoded by k141_57_186.
- O Acetyl L homoserine + Hydrogen sulfide → Acetate + H+ + L-Homocysteine in the cytosol. O acetylhomoserine  thiol  lyase (EC 2.5.1.49), encoded by k141_20_72 or k141_54_100. Rhea 27822, 27823; KEGG R01287; MetaNetX MNXR95631.
- 5-Methyltetrahydrofolate + L-Homocysteine → H+ + L-Methionine + 5,6,7,8-Tetrahydrofolate in the cytosol. Methionine synthase (EC 2.1.1.13), encoded by k141_41_275. Rhea 11172, 11173; KEGG R00946; MetaNetX MNXR101481.
- Hydrogen sulfide + O-Succinyl-L-homoserine ⇌ L-Homocysteine + Succinate + H+ in the cytosol. O succinylhomoserine lyase  H2S (EC 2.5.1.-, 2.5.1.48), encoded by k141_54_100. Rhea 27826, 27827; KEGG R01288; MetaNetX MNXR104382.
- Hydrogen sulfide + O-Succinyl-L-homoserine ⇌ H+ + L-Homocysteine + Succinate in the cytosol. O-succinylhomoserine lyase (H2S) (EC 2.5.1.-, 2.5.1.48), encoded by k141_20_72. Rhea 27826, 27827; KEGG R01288; MetaNetX MNXR104382.
- L-Cystathionine + H2O → L-Homocysteine + Ammonium + Pyruvate in the cytosol. Cystathionine b-lyase (EC 4.4.1.8), encoded by k141_17_112 or k141_17_113 or k141_20_72 or k141_57_309. Rhea 13965, 13966; KEGG R01286; MetaNetX MNXR96469.
- L-Cysteine + O-Succinyl-L-homoserine → L-Cystathionine + H+ + Succinate in the cytosol. O-succinylhomoserine lyase (L-cysteine) (EC 2.5.1.48), encoded by k141_20_72 or k141_54_100. Rhea 20397, 20398; KEGG R03260; MetaNetX MNXR104380.
- Acetyl-CoA + L-Homoserine → O Acetyl L homoserine + CoA in the cytosol. Homoserine O trans acetylase (EC 2.3.1.31), encoded by k141_20_72 or k141_37_74. Rhea 13701, 13702; KEGG R01776; MetaNetX MNXR100736.
- L-Homoserine + Succinyl-CoA → CoA + O-Succinyl-L-homoserine in the cytosol. Homoserine O-succinyltransferase (EC 2.3.1.46), encoded by k141_37_74. Rhea 22008, 22009; KEGG R01777; MetaNetX MNXR100741.
- H2O + O-Succinyl-L-homoserine → 2-Oxobutanoate + H+ + Ammonium + Succinate in the cytosol. O succinylhomoserine lyase  elimination   reversible (EC 2.5.1.48, 4.2.99.9), encoded by k141_20_72 or k141_54_100. KEGG R00999; MetaNetX MNXR104384.

Subsystem: Methionine Metabolism